One subsystem of SRR9220484.asm1 (Gibbons-Lab/2021_microbiome_course_data), a genome-scale metabolic model of an organism or community that the file does not name: 165 reactions and 190 genes.
The model file names no subsystems; reactions are grouped by the subsystem or pathway that their identifiers have in BiGG, VMH, KEGG or MetaCyc, so a group may be only a fragment of its pathway.

reaction | equation | compartment | EC | gene rule | PMID
P-aminobenzoyl-glutamate hydrolase | 4-aminobenzoyl-glutamate + H2O <=> 4-Aminobenzoate + L-Glutamate | cytosol | - | k141_109_11 and k141_109_12 | -
Dihydropteroate synthase | 4-Aminobenzoate + 6-hydroxymethyl-dihydropterin pyrophosphate => Dihydropteroate + Diphosphate | cytosol | 2.5.1.15 | k141_7_87 | -
Dihydrofolate synthase | ATP + Dihydropteroate + L-Glutamate => ADP + 7,8-Dihydrofolate + H+ + Phosphate | cytosol | 6.3.2.12, 6.3.2.17 | k141_104_63 | -
Dihydrofolate reductase | 7,8-Dihydrofolate + H+ + NADPH <=> NADP+ + 5,6,7,8-Tetrahydrofolate | cytosol | 1.5.1.3 | k141_104_152 or k141_30_166 or k141_35_88 or k141_47_110 or k141_7_87 | -
Gamma-glutamylcysteine synthetase | ATP + L-Cysteine + L-Glutamate => ADP + Gamma-L-Glutamyl-L-cysteine + H+ + Phosphate | cytosol | 6.3.2.2 | k141_30_33 | -
Glutathione synthetase | ATP + Gamma-L-Glutamyl-L-cysteine + Glycine => ADP + Reduced glutathione + H+ + Phosphate | cytosol | 6.3.2.3 | k141_131_24 | -
Formaldehyde glutathione ligase (spontaneous) | Formaldehyde + Reduced glutathione <=> Hydroxymethylglutathione | cytosol | 4.4.1.22 | none (spontaneous) | -
Formaldehyde dehydrogenase | Hydroxymethylglutathione + NAD+ <=> S-Formylglutathione + H+ + NADH | cytosol | 1.1.1.284 | k141_70_107 | -
S-Formylglutathione hydralase | S-Formylglutathione + H2O => Formate + Reduced glutathione + H+ | cytosol | 3.1.2.12 | k141_128_105 or k141_70_106 | -
Glutathione oxidoreductase | Oxidized glutathione + H+ + NADPH <=> 2 Reduced glutathione + NADP+ | cytosol | 1.8.1.7 | k141_107_51 or k141_64_61 or k141_84_30 or (k141_47_61 and k141_84_30) | -
Glutamyl-tRNA synthetase | ATP + L-Glutamate + TRNA (Glu) => AMP + L-Glutamyl-tRNA(Glu) + Diphosphate | cytosol | 6.1.1.17, 6.1.1.24 | k141_104_130 or k141_107_103 | -
Glutamyl-tRNA reductase | L-Glutamyl-tRNA(Glu) + H+ + NADPH => L-Glutamate 1-semialdehyde + NADP+ + TRNA (Glu) | cytosol | 1.2.1.70 | k141_162_63 | -
Glutamate-1-semialdehyde aminotransferase | L-Glutamate 1-semialdehyde <=> 5-Amino-4-oxopentanoate | cytosol | 5.4.3.8 | k141_114_15 | -
Porphobilinogen synthase | 2 5-Amino-4-oxopentanoate => 2 H2O + H+ + Porphobilinogen | cytosol | 4.2.1.24 | k141_70_116 | -
Hydroxymethylbilane synthase | H2O + 4 Porphobilinogen => Hydroxymethylbilane + 4 Ammonium | cytosol | 2.5.1.61, 4.3.1.8 | k141_88_37 | -
Uroporphyrinogen-III synthase | Hydroxymethylbilane => H2O + Uroporphyrinogen III | cytosol | 4.2.1.75 | k141_56_31 or k141_88_36 | -
Uroporphyrinogen methyltransferase | 2 S-Adenosyl-L-methionine + Uroporphyrinogen III => 2 S-Adenosyl-L-homocysteine + Dihydrosirohydrochlorin + H+ | cytosol | 2.1.1.107 | k141_56_31 or k141_88_35 | -
Sirohydrochlorin dehydrogenase (NAD) | Dihydrosirohydrochlorin + NAD+ => H+ + NADH + Sirohydrochlorin | cytosol | 1.3.1.76 | k141_56_31 | -
Sirohydrochlorin ferrochelatase | Fe2+ + Sirohydrochlorin => 3 H+ + Siroheme | cytosol | 4.99.1.4 | k141_56_31 | -
Uroporphyrinogen decarboxylase (uroporphyrinogen III) | 4 H+ + Uroporphyrinogen III => 4 CO2 + Coproporphyrinogen III | cytosol | 4.1.1.37 | k141_85_10 | -
Coproporphyrinogen oxidase (O2 required) | Coproporphyrinogen III + 2 H+ + O2 => 2 CO2 + 2 H2O + Protoporphyrinogen IX | cytosol | 1.3.3.3 | k141_104_162 or k141_131_16 or (k141_115_13 and k141_131_16) | -
Protoporphyrinogen oxidase (aerobic) | 1.5 O2 + Protoporphyrinogen IX => 3 H2O + Protoporphyrin | cytosol | 1.3.3.4 | k141_162_61 or k141_88_84 | -
Ferrochelatase | Fe2+ + Protoporphyrin => 2 H+ + Protoheme | cytosol | 4.99.1.1 | k141_104_157 or k141_145_25 or k141_28_26 | -
Heme O synthase | Farnesyl diphosphate + H2O + Protoheme => Heme O C49H56FeN4O5 + Diphosphate | cytosol | 2.5.1.- | k141_145_71 | -
Protoporphyrinogen oxidase (anaerobic) | 3 Fumarate + Protoporphyrinogen IX => Protoporphyrin + 3 Succinate | cytosol | 1.3.3.4 | k141_88_84 | -
Oxygen Independent coproporphyrinogen-III oxidase | 2 S-Adenosyl-L-methionine + Coproporphyrinogen III => 2 CO2 + 2 5'-Deoxyadenosine + 2 L-Methionine + Protoporphyrinogen IX | cytosol | 1.3.98.3, 1.3.99.22 | k141_115_13 or k141_131_16 | -
5'-deoxyadenosine nuclosidase | 5'-Deoxyadenosine + H2O => 5'-deoxyribose + Adenine | cytosol | - | k141_114_20 | -
O-Phospho-4-hydroxy-L-threonine:2-oxoglutarate aminotransferase | L-Glutamate + 2-Oxo-3-hydroxy-4-phosphobutanoate <=> 2-Oxoglutarate + O-Phospho-4-hydroxy-L-threonine | cytosol | 2.6.1.52 | k141_74_27 | -
2-oxoglutarate decarboxylase | 2-Oxoglutarate + H+ + Thiamine diphosphate => CO2 + Succinate semialdehyde-thiamin diphosphate anion | cytosol | 4.1.1.71 | k141_104_15 | -
2-succinyl-6-hydroxy-2,4-cyclohexadiene 1-carboxylate synthase | Isochorismate + Succinate semialdehyde-thiamin diphosphate anion => 2-Succinyl-6-hydroxy-2,4-cyclohexadiene-1-carboxylate + Pyruvate + Thiamine diphosphate | cytosol | - | k141_104_15 | -
O-succinylbenzoate-CoA synthase | 2-Succinyl-6-hydroxy-2,4-cyclohexadiene-1-carboxylate => H2O + O-Succinylbenzoate | cytosol | 4.2.1.113 | k141_104_12 | -
O-succinylbenzoate-CoA ligase | ATP + CoA + O-Succinylbenzoate => AMP + Diphosphate + O-Succinylbenzoyl-CoA | cytosol | 6.2.1.26 | k141_104_11 or k141_35_99 | -
1,4-dihydroxy-2-napthoyl-CoA synthase | H+ + O-Succinylbenzoyl-CoA => 1,4-dihydroxy-2-napthoyl-CoA + H2O | cytosol | - | k141_104_13 | -
1,4-dihydroxy-2-napthoyl-CoA thioesterase | 1,4-dihydroxy-2-napthoyl-CoA + H2O => CoA + 1,4-Dihydroxy-2-naphthoate + H+ | cytosol | - | k141_163_42 or k141_47_30 | -
1,4-dihydroxy-2-naphthoate octaprenyltransferase | 1,4-Dihydroxy-2-naphthoate + All-trans-Octaprenyl diphosphate => 2-Demethylmenaquinone 8 + CO2 + H+ + Diphosphate | cytosol | - | k141_113_98 | -
S-adenosylmethione:2-demethylmenaquinone methyltransferase | 2-Demethylmenaquinone 8 + S-Adenosyl-L-methionine => S-Adenosyl-L-homocysteine + H+ + Menaquinone 8 | cytosol | - | k141_88_69 | -
L-aspartate oxidase | L-Aspartate + Menaquinone 8 => H+ + Iminoaspartate + Menaquinol 8 | cytosol | - | k141_142_33 | -
Quinolinate synthase | Dihydroxyacetone phosphate + Iminoaspartate => 2 H2O + Phosphate + Quinolinate | cytosol | 2.5.1.72 | k141_51_5 | -
Nicotinate-nucleotide diphosphorylase (carboxylating) | 2 H+ + 5-Phospho-alpha-D-ribose 1-diphosphate + Quinolinate => CO2 + Nicotinate D-ribonucleotide + Diphosphate | cytosol | 2.4.2.19 | k141_35_32 | -
1,4-dihydroxy-2-naphthoate octaprenyltransferase | 1,4-Dihydroxy-2-naphthoate + H+ + All-trans-Octaprenyl diphosphate => 2-Demethylmenaquinol 8 + CO2 + Diphosphate | cytosol | 2.5.1.74 | k141_115_82 or k141_30_82 | -
S-adenosylmethione:2-demthylmenaquinole methyltransferase (menaquinone 8) | 2-Demethylmenaquinol 8 + S-Adenosyl-L-methionine => S-Adenosyl-L-homocysteine + H+ + Menaquinol 8 | cytosol | 2.1.1.163 | k141_88_69 | -
Naphthoate synthase | O-Succinylbenzoyl-CoA => CoA + 1,4-Dihydroxy-2-naphthoate | cytosol | 4.1.3.36 | k141_104_13 or k141_3_7 | -
1-deoxy-D-xylulose 5-phosphate synthase | Glyceraldehyde 3-phosphate + H+ + Pyruvate => CO2 + 1-deoxy-D-xylulose 5-phosphate | cytosol | 2.2.1.7 | k141_145_79 | -
1-deoxy-D-xylulose reductoisomerase | 1-deoxy-D-xylulose 5-phosphate + H+ + NADPH => 2-C-methyl-D-erythritol 4-phosphate + NADP+ | cytosol | 1.1.1.267 | k141_114_32 | -
2-C-methyl-D-erythritol 4-phosphate cytidylyltransferase | 2-C-methyl-D-erythritol 4-phosphate + CTP + H+ => 4-(cytidine 5'-diphospho)-2-C-methyl-D-erythritol + Diphosphate | cytosol | 2.7.7.60 | k141_30_89 or k141_30_90 | -
4-(cytidine 5'-diphospho)-2-C-methyl-D-erythritol kinase | 4-(cytidine 5'-diphospho)-2-C-methyl-D-erythritol + ATP => 2-phospho-4-(cytidine 5'-diphospho)-2-C-methyl-D-erythritol + ADP + H+ | cytosol | 2.7.1.148 | k141_162_65 | -
2-C-methyl-D-erythritol 2,4-cyclodiphosphate synthase | 2-phospho-4-(cytidine 5'-diphospho)-2-C-methyl-D-erythritol => 2-C-methyl-D-erythritol 2,4-cyclodiphosphate + CMP | cytosol | 4.6.1.12 | k141_30_89 | -
2C-methyl-D-erythritol 2,4 cyclodiphosphate dehydratase | 2-C-methyl-D-erythritol 2,4-cyclodiphosphate + NADH => 1-hydroxy-2-methyl-2-(E)-butenyl 4-diphosphate + H2O + NAD+ | cytosol | - | k141_104_238 | -
1-hydroxy-2-methyl-2-(E)-butenyl 4-diphosphate reductase (dmpp) | 1-hydroxy-2-methyl-2-(E)-butenyl 4-diphosphate + H+ + NADH => Dimethylallyl diphosphate + H2O + NAD+ | cytosol | 1.17.1.2 | k141_35_108 or k141_74_23 | -
Dimethylallyltranstransferase | Dimethylallyl diphosphate + Isopentenyl diphosphate => Geranyl diphosphate + Diphosphate | cytosol | 2.5.1.1 | k141_145_78 or k141_7_77 | -
Geranyltranstransferase | Geranyl diphosphate + Isopentenyl diphosphate => Farnesyl diphosphate + Diphosphate | cytosol | 2.5.1.10 | k141_114_33 or k141_145_78 or k141_7_77 | -
Octaprenyl pyrophosphate synthase | Farnesyl diphosphate + 5 Isopentenyl diphosphate => All-trans-Octaprenyl diphosphate + 5 Diphosphate | cytosol | 2.5.1.90 | k141_7_77 | -
Hydroxybenzoate octaprenyltransferase | 4-Hydroxybenzoate + All-trans-Octaprenyl diphosphate => 3-Octaprenyl-4-hydroxybenzoate + Diphosphate | cytosol | 2.5.1.39 | k141_113_98 | -
Octaprenyl-hydroxybenzoate decarboxylase | 3-Octaprenyl-4-hydroxybenzoate + H+ => 2-Octaprenylphenol + CO2 | cytosol | 4.1.1.98 | k141_104_59 or k141_30_82 or k141_88_77 or (k141_104_59 and k141_88_77) | -
2-Octaprenylphenol hydroxylase | 2-Octaprenylphenol + 0.5 O2 => 2-Octaprenyl-6-hydroxyphenol | cytosol | - | k141_88_71 | -
2-Octaprenylphenol hydroxylase (NADPH) | 2-Octaprenylphenol + H+ + NADPH + O2 => 2-Octaprenyl-6-hydroxyphenol + H2O + NADP+ | cytosol | - | k141_53_69 | -
Undecaprenyl diphosphate synthase | Farnesyl diphosphate + 8 Isopentenyl diphosphate + H+ => 8 Diphosphate + Undecaprenyl diphosphate | cytosol | 2.5.1.31 | k141_114_33 or (k141_114_33 and k141_7_77) | -
Isopentenyl-diphosphate D-isomerase | Isopentenyl diphosphate <=> Dimethylallyl diphosphate | cytosol | 5.3.3.2 | k141_53_53 or k141_64_66 | -
1-hydroxy-2-methyl-2-(E)-butenyl 4-diphosphate reductase (ipdp) | 1-hydroxy-2-methyl-2-(E)-butenyl 4-diphosphate + H+ + NADH => H2O + Isopentenyl diphosphate + NAD+ | cytosol | 1.17.1.2 | k141_35_108 or k141_74_23 | -
Pyridoxine 5'-phosphate synthase | 1-deoxy-D-xylulose 5-phosphate + NAD+ + O-Phospho-4-hydroxy-L-threonine => CO2 + 2 H2O + H+ + NADH + Pyridoxine 5'-phosphate + Phosphate | cytosol | - | k141_35_84 or (k141_142_23 and k141_35_84) | -
Pyridoxine 5'-phosphate oxidase | O2 + Pyridoxine 5'-phosphate => Hydrogen peroxide + Pyridoxal 5'-phosphate | cytosol | 1.4.3.5 | k141_47_77 | -
D-alanine transaminase | D-Alanine + Pyridoxal 5'-phosphate => Pyridoxamine 5'-phosphate + Pyruvate | cytosol | - | k141_142_10 or k141_74_61 or (k141_142_10 and k141_74_61) | -
Pyridoxamine 5'-phosphate oxidase | H2O + O2 + Pyridoxamine 5'-phosphate => Hydrogen peroxide + Ammonium + Pyridoxal 5'-phosphate | cytosol | 1.4.3.5 | k141_47_77 | -
Alanine transaminase | L-Alanine + Pyridoxal 5'-phosphate => Pyridoxamine 5'-phosphate + Pyruvate | cytosol | - | k141_142_10 or k141_74_61 or (k141_142_10 and k141_74_61) | -
Pyridoxal 5-phosphate phosphatase | H2O + Pyridoxal 5'-phosphate => Phosphate + Pyridoxal | cytosol | 3.1.3.74 | k141_107_98 or k141_145_53 or k141_74_215 or k141_88_59 | -
Pyridoxal kinase | ATP + Pyridoxal => ADP + H+ + Pyridoxal 5'-phosphate | cytosol | 2.7.1.35 | k141_104_145 or k141_47_79 | -
Pyridoxine 5-phosphate phosphatase | H2O + Pyridoxine 5'-phosphate => Phosphate + Pyridoxine | cytosol | 3.1.3.74 | k141_74_215 | -
Pyridoxine kinase | ATP + Pyridoxine => ADP + H+ + Pyridoxine 5'-phosphate | cytosol | 2.7.1.35 | k141_104_145 or k141_47_79 | -
Thiazole phosphate synthesis | ATP + L-Cysteine + 1-deoxy-D-xylulose 5-phosphate + L-Tyrosine => 4-Hydroxy-benzyl alcohol + 4-Methyl-5-(2-phosphoethyl)-thiazole + L-Alanine + AMP + CO2 + H2O + H+ + Diphosphate | cytosol | - | k141_104_254 or k141_145_83 or k141_47_36 or k141_74_151 or k141_85_17 or (k141_104_254 and k141_74_151) or (k141_104_254 and k141_85_15) or (k141_145_76 and k141_85_15) or (k141_47_36 and k141_74_151) or (k141_47_36 and k141_85_15) or (k141_104_254 and k141_145_76 and k141_85_17) or (k141_104_254 and k141_145_76 and k141_85_15 and k141_85_17 and k141_85_18) or (k141_145_75 and k141_145_76 and k141_85_15 and k141_85_17 and k141_85_18) or (k141_104_254 and k141_145_76 and k141_85_15 and k141_85_16 and k141_85_17 and k141_85_18) | -
Thiamine-phosphate diphosphorylase | 2-Methyl-4-amino-5-hydroxymethylpyrimidine diphosphate + 4-Methyl-5-(2-phosphoethyl)-thiazole + H+ => Diphosphate + Thiamin monophosphate | cytosol | 2.5.1.3 | k141_128_38 or k141_85_14 | -
Thiamine-phosphate kinase | ATP + Thiamin monophosphate => ADP + Thiamine diphosphate | cytosol | 2.7.4.16 | k141_145_76 or k141_145_83 | -
Thiamin pyrophosphatase | H2O + Thiamine diphosphate => H+ + Phosphate + Thiamin monophosphate | cytosol | 3.6.1.-, 3.6.1.15 | k141_131_17 or k141_137_84 | -
8-amino-7-oxononanoate synthase | L-Alanine + H+ + Pimeloyl-CoA <=> 8-Amino-7-oxononanoate + CO2 + CoA | cytosol | 2.3.1.47 | k141_64_54 or k141_74_205 or k141_7_277 | -
Adenosylmethionine-8-amino-7-oxononanoate transaminase | 8-Amino-7-oxononanoate + S-Adenosyl-L-methionine <=> S-Adenosyl-4-methylthio-2-oxobutanoate + 7,8-Diaminononanoate | cytosol | 2.6.1.62 | k141_74_207 | -
Dethiobiotin synthase | ATP + CO2 + 7,8-Diaminononanoate => ADP + Dethiobiotin + 3 H+ + Phosphate | cytosol | 6.3.3.3 | k141_47_123 or k141_74_203 | -
Biotin synthase (ala-L producing) | L-Cysteine + Dethiobiotin <=> L-Alanine + Biotin + 2 H+ | cytosol | - | k141_74_206 | -
Biotin synthase | Dethiobiotin + 2 Sulfur <=> Biotin + Hydrogen sulfide | cytosol | 2.8.1.6 | k141_74_206 | -
Biotin synthase | S-Adenosyl-L-methionine + Dethiobiotin + Sulfur => Biotin + 5'-Deoxyadenosine + H+ + L-Methionine | cytosol | 2.8.1.6 | k141_74_206 | -
DTBTST | 2 S-Adenosyl-L-methionine + Dethiobiotin + Sulfur => Biotin + 2 5'-Deoxyadenosine + 2 L-Methionine | cytosol | - | k141_74_206 | -
2-succinyl-5-enolpyruvyl-6-hydroxy-3-cyclohexene-1-carboxylate synthase | 2-Oxoglutarate + H+ + Isochorismate => 2-succinyl-5-enolpyruvyl-6-hydroxy-3-cyclohexene-1-carboxylate + CO2 | cytosol | 2.2.1.9 | k141_104_15 | -
2-succinyl-6-hydroxy-2,4-cyclohexadiene 1-carboxylate synthase | 2-succinyl-5-enolpyruvyl-6-hydroxy-3-cyclohexene-1-carboxylate => 2-Succinyl-6-hydroxy-2,4-cyclohexadiene-1-carboxylate + Pyruvate | cytosol | 4.2.99.20 | k141_104_14 or k141_104_15 | -
4-Hydroxy-L-threonine synthase | H2O + O-Phospho-4-hydroxy-L-threonine => 4-Hydroxy-L-threonine + Phosphate | cytosol | 4.2.3.1 | k141_35_132 | -
4-Hydroxy-L-threonine kinase | 4-Hydroxy-L-threonine + ATP => ADP + H+ + O-Phospho-4-hydroxy-L-threonine | cytosol | 2.7.1 | k141_35_133 | -
4-amino-4-deoxychorismate synthase | Chorismate + L-Glutamine => 4-amino-4-deoxychorismate + L-Glutamate | cytosol | 2.6.1.85 | k141_147_89 or k141_56_23 or (k141_147_89 and k141_56_23) | -
4-aminobenzoate synthase | 4-amino-4-deoxychorismate => 4-Aminobenzoate + H+ + Pyruvate | cytosol | 4.1.3.38 | k141_113_99 or k141_137_46 or k141_137_47 or k141_147_89 or k141_56_23 | -
Adenosyl cobinamide kinase | Adenosyl cobinamide + ATP => Adenosyl cobinamide phosphate + ADP + H+ | cytosol | 2.7.1.156 | k141_137_56 or k141_27_84 | -
4-amino-2-methyl-5-phosphomethylpyrimidine synthetase | 5-amino-1-(5-phospho-D-ribosyl)imidazole + H2O + NAD+ => 4-Amino-2-methyl-5-phosphomethylpyrimidine + 2 Formate + 3 H+ + NADH | cytosol | - | k141_85_13 | -
Phosphomethylpyrimidine kinase | 4-Amino-2-methyl-5-phosphomethylpyrimidine + ATP => 2-Methyl-4-amino-5-hydroxymethylpyrimidine diphosphate + ADP | cytosol | 2.7.4.7 | k141_128_38 | -
2-Methyl-4-amino-5-hydroxymethylpyrimidine diphosphatase | 2-Methyl-4-amino-5-hydroxymethylpyrimidine diphosphate + H2O => 4-Amino-2-methyl-5-phosphomethylpyrimidine + H+ + Phosphate | cytosol | - | k141_137_84 or k141_145_53 | -
Aspartate 1-decarboxylase | L-Aspartate + H+ => Beta-Alanine + CO2 | cytosol | 4.1.1.11, 4.1.1.15 | k141_133_79 or k141_35_10 | -
Pantothenate synthase | Beta-Alanine + ATP + (R)-Pantoate => AMP + H+ + (R)-Pantothenate + Diphosphate | cytosol | 6.3.2.1 | k141_35_7 | -
Pantothenate kinase | ATP + (R)-Pantothenate => D-4'-Phosphopantothenate + ADP + H+ | cytosol | 2.7.1.33 | k141_1_3 | -
Phosphopantothenate-cysteine ligase | D-4'-Phosphopantothenate + CTP + L-Cysteine => N-((R)-4-Phosphopantothenoyl)-L-cysteine + CMP + H+ + Diphosphate | cytosol | 6.3.2.5 | k141_64_35 | -
Phosphopantothenoylcysteine decarboxylase | N-((R)-4-Phosphopantothenoyl)-L-cysteine + H+ => CO2 + Pantetheine 4'-phosphate | cytosol | 4.1.1.36 | k141_64_35 | -
Pantetheine-phosphate adenylyltransferase | ATP + H+ + Pantetheine 4'-phosphate => Dephospho-CoA + Diphosphate | cytosol | 2.7.7.3 | k141_64_40 | -
Dephospho-CoA kinase | ATP + Dephospho-CoA => ADP + CoA + H+ | cytosol | 2.7.1.24 | k141_35_37 | -
L-aspartate oxidase | L-Aspartate + Ubiquinone-8 => H+ + Iminoaspartate + Ubiquinol-8 | cytosol | - | k141_142_33 | -
L-aspartate oxidase | L-Aspartate + Fumarate => H+ + Iminoaspartate + Succinate | cytosol | 1.5.99 | k141_142_33 | -
L-aspartate oxidase | L-Aspartate + O2 => Hydrogen peroxide + H+ + Iminoaspartate | cytosol | 1.4.3.16 | k141_142_33 | -
6-carboxyhexanoate-CoA ligase | ATP + CoA + Pimelate => AMP + Pimeloyl-CoA + Diphosphate | cytosol | 6.2.1.14 | - | -
Chorismate pyruvate lyase | Chorismate => 4-Hydroxybenzoate + Pyruvate | cytosol | 4.1.3.40 | k141_113_99 or k141_137_46 | -
Cob I yrinate a c diamide adenosyltransferase 1 | ATP + Cob-I-yrinate-a-c-diamide + H+ <=> Adenosyl-cobyrinate-a-c-diamide + Inorganic triphosphate | cytosol | - | k141_162_3 or k141_27_100 | -
Cob I yrinate a c diamide adenosyltransferase 2 | ATP + Cob-I-yrinate-a-c-diamide + H2O => Adenosyl-cobyrinate-a-c-diamide + Phosphate + Diphosphate | cytosol | - | k141_104_176 | -
3,4-Dihydroxy-2-butanone-4-phosphate synthase | D-Ribulose 5-phosphate => 3,4-dihydroxy-2-butanone 4-phosphate + Formate | cytosol | 4.1.99.12 | k141_109_65 or k141_7_210 | -
Riboflavin synthase | 4-(1-D-Ribitylamino)-5-aminouracil + 3,4-dihydroxy-2-butanone 4-phosphate => 6,7-Dimethyl-8-(1-D-ribityl)lumazine + 2 H2O + Phosphate | cytosol | 2.5.1.78, 2.5.1.9 | k141_145_85 or k141_47_52 or (k141_145_85 and k141_47_52) | -
Riboflavin synthase | 2 6,7-Dimethyl-8-(1-D-ribityl)lumazine => 4-(1-D-Ribitylamino)-5-aminouracil + Riboflavin C17H20N4O6 | cytosol | 2.5.1.9 | k141_145_85 or k141_47_52 or (k141_145_85 and k141_47_52) | -
Flavin reductase | H+ + NADPH + Riboflavin C17H20N4O6 => NADP+ + Reduced riboflavin | cytosol | 1.5.1.30, 1.5.1.41 | k141_88_78 or (k141_30_107 and k141_30_108) | -
Flavin reductase (NAD) | H+ + NADH + Riboflavin C17H20N4O6 => NAD+ + Reduced riboflavin | cytosol | 1.5.1.36, 1.5.1.41 | k141_70_43 or k141_88_78 | -
Riboflavin kinase | ATP + Riboflavin C17H20N4O6 => ADP + FMN C17H19N4O9P + H+ | cytosol | 2.7.1.26 | k141_35_112 | -
FMN adenylyltransferase | ATP + FMN C17H19N4O9P + H+ => FAD + Diphosphate | cytosol | 2.7.7.2 | k141_35_112 | -
FMN reductase | FMN C17H19N4O9P + H+ + NADH => Reduced FMN + NAD+ | cytosol | 1.5.1.-, 1.5.1.36, 1.5.1.39, 1.5.1.41, 1.5.1.42 | k141_115_76 or k141_28_91 or k141_70_43 or k141_88_78 | -
FMN reductase | FMN C17H19N4O9P + H+ + NADPH => Reduced FMN + NADP+ | cytosol | 1.5.1.-, 1.5.1.38, 1.5.1.39 | k141_28_91 or k141_88_78 or (k141_30_107 and k141_30_108) | -
2,3-dihydroxybenzoylserine hydrolase | 2,3-dihydroxybenzoylserine + H2O => 2,3-Dihydroxybenzoate + L-Serine | cytosol | - | - | -
2,3-dihydro-2,3-dihydroxybenzoate dehydrogenase | 2,3-Dihydro-2,3-dihydroxybenzoate + NAD+ <=> 2,3-Dihydroxybenzoate + H+ + NADH | cytosol | 1.3.1.28 | k141_107_40 or k141_137_43 | -
2,3-dihydroxybenzoate adenylate synthase | 2,3-Dihydroxybenzoate + ATP + H+ => (2,3-Dihydroxybenzoyl)adenylate + Diphosphate | cytosol | 2.7.7.58 | k141_107_38 | -
Enterochelin synthase | 3 (2,3-Dihydroxybenzoyl)adenylate + 3 L-seryl-AMP => 6 AMP + Enterochelin + 10 H+ | cytosol | - | k141_107_26 | -
(L-seryl)adenylate synthase | ATP + H+ + L-Serine <=> Diphosphate + L-seryl-AMP | cytosol | - | k141_107_30 | -
Dihydromonapterin reductase | Dihydromonapterin + H+ + NADPH => NADP+ + Tetrahydromonapterin | cytosol | - | k141_47_110 | -
1-Deoxy-D-xylulose kinase | ATP + 1-deoxy-D-xylulose => ADP + 1-deoxy-D-xylulose 5-phosphate + H+ | cytosol | 2.7.1 | k141_133_32 | -
Erythrose 4-phosphate dehydrogenase | D-Erythrose 4-phosphate + H2O + NAD+ <=> 4-Phospho-D-erythronate + 2 H+ + NADH | cytosol | 1.2.1.72 | k141_147_121 or k141_53_88 | -
Erythronate 4-phosphate (4per) dehydrogenase | 4-Phospho-D-erythronate + NAD+ <=> H+ + NADH + 2-Oxo-3-hydroxy-4-phosphobutanoate | cytosol | 1.1.1.290 | k141_104_68 or k141_53_75 | -
FAD reductase | FAD + H+ + NADH => FADH2 + NAD+ | cytosol | 1.5.1.36, 1.5.1.37, 1.5.1.45 | k141_88_78 | -
FAD reductase | FAD + H+ + NADPH => FADH2 + NADP+ | cytosol | 1.5.1.30, 1.5.1.45 | k141_30_107 and k141_30_108 | -
GDP diphosphokinase | ATP + GDP => AMP + H+ + Guanosine 3',5'-bis(diphosphate) | cytosol | 2.7.6.5 | k141_30_126 or k141_64_24 | -
Guanosine-3',5'-bis(diphosphate) 3'-diphosphatase | H2O + Guanosine 3',5'-bis(diphosphate) => GDP + Diphosphate | cytosol | 3.1.7.2 | k141_30_125 or k141_64_24 | -
Glutathione hydralase (periplasmic) | Reduced glutathione + H2O => Cys Gly + L-Glutamate | periplasm | 3.4.19.13 | k141_56_109 | -
GTP cyclohydrolase I | GTP + H2O => 2-Amino-4-hydroxy-6-(erythro-1,2,3-trihydroxypropyl)dihydropteridine triphosphate + Formate + H+ | cytosol | 3.5.4.16 | k141_114_3 or k141_128_104 | -
Dihydroneopterin triphosphate pyrophosphatase | 2-Amino-4-hydroxy-6-(erythro-1,2,3-trihydroxypropyl)dihydropteridine triphosphate + H2O => Dihydroneopterin monophosphate + H+ + Diphosphate | cytosol | 3.6.1.67 | k141_145_17 or k141_147_140 or k141_147_32 or k141_30_169 or k141_35_40 or k141_88_55 | -
Dihydroneopterin monophosphate dephosphorylase | Dihydroneopterin monophosphate + H2O => Dihydroneopterin + Phosphate | cytosol | 3.6.1.- | k141_144_10 or k141_145_17 or k141_147_32 or k141_30_169 or k141_88_55 | -
Dihydroneopterin aldolase reversible | Dihydroneopterin <=> 6-hydroxymethyl dihydropterin + Glycolaldehyde | cytosol | 4.1.2.25 | k141_14_16 or k141_7_199 | -
6-hydroxymethyl-dihydropterin pyrophosphokinase | 6-hydroxymethyl dihydropterin + ATP => 6-hydroxymethyl-dihydropterin pyrophosphate + AMP + H+ | cytosol | 2.7.6.3 | k141_114_3 or k141_7_87 | -
GTP cyclohydrolase II (25drapp) | GTP + 3 H2O => 2,5-Diamino-6-(ribosylamino)-4-(3H)-pyrimidinone 5'-phosphate + Formate + 2 H+ + Diphosphate | cytosol | 3.5.4.25 | k141_109_65 or k141_7_210 | -
Diaminohydroxyphosphoribosylaminopryrimidine deaminase (25drapp) | 2,5-Diamino-6-(ribosylamino)-4-(3H)-pyrimidinone 5'-phosphate + H2O + H+ => 5-Amino-6-(5'-phosphoribosylamino)uracil + Ammonium | cytosol | 3.5.4.26 | k141_145_86 | -
5-amino-6-(5-phosphoribosylamino)uracil reductase | 5-Amino-6-(5'-phosphoribosylamino)uracil + H+ + NADPH => 5-Amino-6-(5'-phosphoribitylamino)uracil + NADP+ | cytosol | 1.1.1.193 | k141_145_86 | -
Pyrimidine phosphatase | 5-Amino-6-(5'-phosphoribitylamino)uracil + H2O => 4-(1-D-Ribitylamino)-5-aminouracil + Phosphate | cytosol | 3.1.3.-, 3.1.3.104 | k141_113_130 or k141_145_85 or k141_74_131 or k141_88_44 | -
GTP diphosphokinase | ATP + GTP => AMP + Guanosine 3'-diphosphate 5'-triphosphate + H+ | cytosol | 2.7.6.5 | k141_30_126 or k141_64_24 | -
Guanosine 3'-diphosphate 5'-triphosphate 3'-diphosphatase | Guanosine 3'-diphosphate 5'-triphosphate + H2O => GTP + Diphosphate | cytosol | 3.1.7.2 | k141_30_125 or k141_64_24 | -
Guanosine-5'-triphosphate,3'-diphosphate diphosphatase | Guanosine 3'-diphosphate 5'-triphosphate + H2O => H+ + Phosphate + Guanosine 3',5'-bis(diphosphate) | cytosol | 3.6.1.11, 3.6.1.40 | k141_104_221 or k141_88_14 | -
Hydroxyethylthiazole kinase | 4-Methyl-5-(2-hydroxyethyl)-thiazole + ATP => 4-Methyl-5-(2-phosphoethyl)-thiazole + ADP + H+ | cytosol | 2.7.1.50 | k141_128_39 or k141_145_75 | -
Hydroxymethylpyrimidine kinase (ATP) | 4-Amino-5-hydroxymethyl-2-methylpyrimidine + ATP => 4-Amino-2-methyl-5-phosphomethylpyrimidine + ADP + H+ | cytosol | 2.7.1.49 | k141_104_140 or k141_104_145 or k141_128_38 or k141_47_79 | -
Isochorismate synthase | Chorismate <=> Isochorismate | cytosol | 5.4.4.2 | k141_104_16 or k141_107_37 | -
Isochorismatase | H2O + Isochorismate => 2,3-Dihydro-2,3-dihydroxybenzoate + Pyruvate | cytosol | 3.3.2.1 | k141_107_39 | -
Lipoate-ATP adenylate transferase | ATP + Lipoate + H+ => Lipoyl-AMP + Diphosphate | cytosol | 2.7.7.63, 6.3.1.20 | k141_35_156 | -
Lipoyl-adenylate protein ligase | Lipoyl-AMP => AMP + Lipoate (protein bound) | cytosol | - | k141_35_156 | -
L threonine kinase | ATP + L-Threonine => ADP + H+ + L-Threonine O-3-phosphate | cytosol | 2.7.1.177 | k141_111_22 or k141_35_154 | -
L threonine phosphate decarboxylase | H+ + L-Threonine O-3-phosphate => D-1-Aminopropan-2-ol O-phosphate + CO2 | cytosol | 4.1.1.81 | k141_27_121 | -
3-methyl-2-oxobutanoate hydroxymethyltransferase | 3-Methyl-2-oxobutanoate + H2O + 5,10-Methylenetetrahydrofolate => 2-Dehydropantoate + 5,6,7,8-Tetrahydrofolate | cytosol | 2.1.2.11 | k141_35_6 | -
2-dehydropantoate 2-reductase | 2-Dehydropantoate + H+ + NADPH => NADP+ + (R)-Pantoate | cytosol | 1.1.1.169 | k141_145_74 or k141_88_10 | -
NAD diphosphatase | H2O + NAD+ => AMP + 2 H+ + NMN | cytosol | 3.6.1.22, 3.6.1.9 | k141_104_138 or k141_85_11 | -
Nicotinamide-nucleotide adenylyltransferase | ATP + H+ + NMN => NAD+ + Diphosphate | cytosol | 2.7.7.1, 2.7.7.18 | k141_107_81 or k141_35_152 | -
Nicotinamide-nucleotide amidase | H2O + NMN => Ammonium + Nicotinate D-ribonucleotide | cytosol | 3.5.1.42 | k141_30_41 | -
NMN nucleosidase | H2O + NMN => H+ + Nicotinamide + Alpha-D-Ribose 5-phosphate | cytosol | 3.2.2.14 | k141_107_86 | -
Nicotinamidase | H2O + Nicotinamide => Nicotinate + Ammonium | cytosol | 3.5.1.19 | k141_147_132 or k141_28_34 | -
Nicotinic acid mononucleotide pyrophosphorylase | ATP + H2O + Nicotinate + 5-Phospho-alpha-D-ribose 1-diphosphate => ADP + Nicotinate D-ribonucleotide + Phosphate + Diphosphate | cytosol | 6.3.4.21 | k141_74_3 | -
NAD kinase | ATP + NAD+ => ADP + H+ + NADP+ | cytosol | 2.7.1.23 | k141_13_21 | -
NAD nucleosidase | H2O + NAD+ => ADPribose + H+ + Nicotinamide | cytosol | 3.2.2.5, 3.2.2.6, 3.5.1.- | - | -
NAD synthase (nh3) | ATP + Deamino-NAD+ + Ammonium => AMP + H+ + NAD+ + Diphosphate | cytosol | 6.3.1.5, 6.3.5.1 | k141_147_159 | -
Nmn hydrolysis | H2O + NMN => Phosphate + N Ribosylnicotinamide | extracellular space | 3.1.3.-, 3.1.3.5 | k141_30_109 | -
Pyridoxamine kinase | ATP + Pyridoxamine => ADP + H+ + Pyridoxamine 5'-phosphate | cytosol | 2.7.1.35 | k141_104_145 or k141_47_79 | -
Ribosylnicotinamide kinase | ATP + N Ribosylnicotinamide => ADP + H+ + NMN | cytosol | 2.7.1.22 | k141_35_152 | -
Thiamine kinase | ATP + Thiamin => ADP + H+ + Thiamin monophosphate | cytosol | 2.7.1.89 | k141_137_56 | -
Tyrosine lyase | S-Adenosyl-L-methionine + NADPH + L-Tyrosine => P-Cresol + 5'-Deoxyadenosine + Dehydroglycine + H+ + L-Methionine + NADP+ | cytosol | 4.1.99.19 | k141_85_17 | -
Fe(III) reduction | FADH2 + 2 Iron (Fe3+) => FAD + 2 Fe2+ + 2 H+ | cytosol | - | k141_88_78 | -
Iron-sulfur cluster repair | [3Fe-4S] damaged iron-sulfur cluster + Fe2+ => [4Fe-4S] iron-sulfur cluster | cytosol | - | k141_72_73 | -
Iron-sulfur cluster damage (peroxide, spontaneous) | 2 [4Fe-4S] iron-sulfur cluster + Hydrogen peroxide + 2 H+ => 2 [3Fe-4S] damaged iron-sulfur cluster + 2 Iron (Fe3+) + 2 H2O | cytosol | - | none (spontaneous) | -

Subsystem: Cofactor and Prosthetic Group Biosynthesis